A KEGG organism pathway
Organism: Limnohabitans sp. 103DPR2 (Prokaryotes > Bacteria > Betaproteobacteria > Limnohabitans)
Projected from a reference pathway through KEGG orthologs, so not all of it need apply to this organism.

Reaction sequence 1 (genes listed for only part of it)
Step 1: Pyruvate => (R)-2-Methylmalate. Reaction R07399. No gene is listed for this step.
Step 2: (R)-2-Methylmalate <=> 2-Methylmaleate. (R)-2-Methylmalate <=> 2-Methylmaleate + H2O (R03896, EC 4.2.1.35). Catalysed by 3-isopropylmalate/(R)-2-methylmalate dehydratase large subunit: dmdA_1 (L103DPR2_00117), leuC (L103DPR2_02406), dmdA_3 (L103DPR2_02710); 3-isopropylmalate/(R)-2-methylmalate dehydratase small subunit: dmdB (L103DPR2_00116), leuD (L103DPR2_02407), hacB (L103DPR2_02709).
Step 3: 2-Methylmaleate <=> D-erythro-3-Methylmalate. 2-Methylmaleate + H2O <=> D-erythro-3-Methylmalate (R03898, EC 4.2.1.35). Catalysed by 3-isopropylmalate/(R)-2-methylmalate dehydratase large subunit: dmdA_1, leuC, dmdA_3; 3-isopropylmalate/(R)-2-methylmalate dehydratase small subunit: dmdB, leuD, hacB.
Step 4: D-erythro-3-Methylmalate <=> 2-Oxobutanoate. 2-Oxobutanoate + CO2 + NADH + H+ <=> D-erythro-3-Methylmalate + NAD+ (R00994, EC 1.1.1.85). Catalysed by 3-isopropylmalate dehydrogenase: leuB (L103DPR2_02408).

Further reactions
Pyruvate => Parapyruvate. Parapyruvate <=> 2 Pyruvate (R00008, EC 4.1.3.17). Catalysed by 4-hydroxy-4-methyl-2-oxoglutarate aldolase: proA_2 (L103DPR2_01024), proA_3 (L103DPR2_01493).
Pyruvate => (S)-2-Acetolactate. (S)-2-Acetolactate + CO2 <=> 2 Pyruvate (R00226, EC 2.2.1.6). Catalysed by acetolactate synthase I/II/III large subunit: mdlC (L103DPR2_00961), ilvI_1 (L103DPR2_01562), ilvI_2 (L103DPR2_02014); acetolactate synthase I/III small subunit: ilvH (L103DPR2_01563).
Itaconate <=> Itaconyl-CoA. ATP + Itaconate + CoA <=> ADP + Orthophosphate + Itaconyl-CoA (R02404, EC 6.2.1.5). Catalysed by succinyl-CoA synthetase alpha subunit: sucD (L103DPR2_00271); succinyl-CoA synthetase beta subunit: sucC (L103DPR2_00270).

Other genes on the map
alsS (L103DPR2_00179): Acetolactate synthase

This pathway is C5-Branched dibasic acid metabolism - Limnohabitans sp. 103DPR2.
KEGG pathway lim00660
Class: Metabolism > Carbohydrate metabolism
